Pentose phosphate pathway in Helicobacter pylori Cuz20
Subsystem of AGORA2 Helicobacter pylori Cuz20, a genome-scale metabolic model of Helicobacter pylori Cuz20, version 2.01. It holds 20 reactions and 24 genes.
Reactions are grouped by the subsystem they have in other AGORA2 strains.

1. arabinose isomerase (ARABI), EC 5.3.1.3
   D-Arabinose ⇌ D-ribulose  (cytoplasm)

2. D-ribulokinase (reversible) (RBK_Dr), EC 2.7.1.16, 2.7.1.47
   ATP + D-ribulose ⇌ ADP + H+ + D-ribulose 5-phosphate(2-)  (cytoplasm)
   Genes: HPCU_RS01920 or WP_001207784.1 or HPCU_RS01920 or WP_001207784.1

3. Ribulose 5-Phosphate 3-Epimerase (RPE), EC 5.1.3.1
   D-ribulose 5-phosphate(2-) ⇌ D-xylulose 5-phosphate(2-)  (cytoplasm)
   Genes: HPCU_RS07635 or WP_000861467.1

4. D-xylulose-5-phosphate:thiamin diphosphate glycolaldehydetransferase (TDPGAT)
   H+ + Thiamine diphosphate + D-xylulose 5-phosphate(2-) ⇌ alpha,beta-Dihydroxyethyl-ThDP + Glyceraldehyde 3-phosphate  (cytoplasm)
   Genes: WP_014534206.1

5. Transaldolase (TALA), EC 2.2.1.2
   Glyceraldehyde 3-phosphate + Sedoheptulose 7-phosphate ⇌ D-Erythrose 4-phosphate + D-Fructose 6-phosphate  (cytoplasm)
   Genes: HPCU_RS07365 or WP_001155050.1 or WP_000750990.1

6. Sedoheptulose 1,7-bisphosphate D-glyceraldehyde-3-phosphate-lyase (FBA3), EC 4.1.2.13
   Sedoheptulose 1,7-bisphosphate ⇌ Dihydroxyacetone phosphate + D-Erythrose 4-phosphate  (cytoplasm)
   Genes: HPCU_RS00835

7. Transketolase (TKT2), EC 2.2.1.1
   D-Erythrose 4-phosphate + D-xylulose 5-phosphate(2-) ⇌ D-Fructose 6-phosphate + Glyceraldehyde 3-phosphate  (cytoplasm)
   Genes: WP_001239881.1 or HPCU_RS02065

8. Transketolase (TKT1), EC 2.2.1.1
   alpha-D-Ribose 5-phosphate + D-xylulose 5-phosphate(2-) ⇌ Glyceraldehyde 3-phosphate + Sedoheptulose 7-phosphate  (cytoplasm)
   Genes: HPCU_RS02065 or WP_001239881.1

9. Ribose-5-Phosphate Isomerase (RPI), EC 5.3.1.6
   alpha-D-Ribose 5-phosphate ⇌ D-ribulose 5-phosphate(2-)  (cytoplasm)
   Genes: HPCU_RS03020 or WP_001039773.1

10. beta-D-Glucose-6-phosphateNADP+ 1-oxoreductase (G6PBDH), EC 1.1.1.49
   beta-D-glucose 6-phosphate + NADP+ ⇌ 6-phospho-D-glucono-1,5-lactone + H+ + NADPH  (cytoplasm)
   Genes: HPCU_RS05455 or WP_000883555.1

11. Glucose 6-Phosphate Dehydrogenase (G6PDH2r), EC 1.1.1.363, 1.1.1.49
   D-Glucose 6-phosphate + NADP+ ⇌ 6-phospho-D-glucono-1,5-lactone + H+ + NADPH  (cytoplasm)
   Genes: HPCU_RS05455 or WP_000883555.1

12. 6-Phosphogluconolactonase (PGL), EC 3.1.1.31
   6-phospho-D-glucono-1,5-lactone + H2O → 6-Phospho-D-gluconate + H+  (cytoplasm)
   Genes: HPCU_RS05460 or WP_000542176.1

13. 6-phosphogluconate dehydratase (EDD), EC 4.2.1.12
   6-Phospho-D-gluconate → 2-Dehydro-3-deoxy-D-gluconate 6-phosphate + H2O  (cytoplasm)
   Genes: HPCU_RS05450 or WP_001124105.1

14. 2-dehydro-3-deoxy-phosphogluconate aldolase (EDA), EC 4.1.2.14
   2-Dehydro-3-deoxy-D-gluconate 6-phosphate → Glyceraldehyde 3-phosphate + Pyruvate  (cytoplasm)

15. Glucose dehydrogenase (ubiquinone-8 as acceptor), periplasmatic (GLCDepp)
   D-glucose [periplasm] + H2O [periplasm] + Ubiquinone-8 [cytoplasm] → D-gluconate [periplasm] + H+ [periplasm] + Ubiquinol-8 [cytoplasm]

16. gluconokinase (GNK), EC 2.7.1.12
   ATP + D-gluconate → 6-Phospho-D-gluconate + ADP + H+  (cytoplasm)

17. ATP:Sedoheptulose 1-Phosphotransferase (HMR_9800), EC 2.7.1.3
   Sedoheptulose + ATP ⇌ Sedoheptulose 1-phosphate + ADP + H+  (cytoplasm)
   Genes: WP_041199796.1

18. Phosphopentomutase (PPM), EC 5.4.2.-, 5.4.2.2, 5.4.2.7
   alpha-D-Ribose 1-phosphate ⇌ alpha-D-Ribose 5-phosphate  (cytoplasm)
   Genes: WP_001172234.1 or HPCU_RS05855

19. Phosphoribosylpyrophosphate Synthetase (PRPPS), EC 2.7.6.1
   ATP + alpha-D-Ribose 5-phosphate ⇌ AMP + H+ + 5-Phospho-alpha-D-ribose 1-diphosphate  (cytoplasm)
   Genes: WP_001863453.1 or HPCU_RS03810

20. 2-Deoxy-D-Ribose 1-Phosphate 1, 5-Phosphomutase Ec:5.4.2.7 (r0570)
   2-Deoxy-D-ribose 1-phosphate ⇌ 2-deoxy-D-ribose 5-phosphate(2-)  (cytoplasm)
   Genes: HPCU_RS05855 or WP_001172234.1

Genes: HPCU_RS05450, WP_001124105.1, HPCU_RS00835, HPCU_RS05455, WP_000883555.1, WP_041199796.1, HPCU_RS05460, WP_000542176.1, WP_001172234.1, HPCU_RS05855, WP_001863453.1, HPCU_RS03810, HPCU_RS01920, WP_001207784.1, HPCU_RS07635, WP_000861467.1, HPCU_RS03020, WP_001039773.1, HPCU_RS07365, WP_001155050.1, WP_000750990.1, WP_014534206.1, HPCU_RS02065, WP_001239881.1